AGORA 1.03 Olsenella uli DSM 7084: Glycine, serine, alanine, and threonine metabolism
Organism: Olsenella uli DSM 7084
12 reactions and 16 genes.

reaction | equation | compartment | EC | gene rule | PMID
aspartate kinase, irreversible | L-aspartate(1-) + ATP -> 4-Phospho-L-aspartate + ADP | cytosol | - | 633147.4.peg.771 | -
aspartate-semialdehyde dehydrogenase | L-Aspartate 4-semialdehyde + NADP+ + phosphate <-> 4-Phospho-L-aspartate + H+ + NADPH | cytosol | 1.2.1.11 | 633147.4.peg.772 | -
choline dehydrogenase | Choline + NAD+ -> betaine aldehyde + H+ + NADH | cytosol | 1.1.1, 1.1.1.1 | g.2670.peg.1333 or g.2670.peg.677 or g.2670.peg.1367 or g.2670.peg.1429 or g.2670.peg.443 | -
glycine cleavage complex | S-Aminomethyldihydrolipoylprotein + 5,6,7,8-Tetrahydrofolate -> Dihydrolipolprotein + 5,10-Methylenetetrahydrofolate + Ammonium | cytosol | 2.1.2.10 | g.2670.peg.1405 | -
homoserine dehydrogenase (NADH) | L-homoserine + NAD+ <-> L-Aspartate 4-semialdehyde + H+ + NADH | cytosol | - | 633147.4.peg.770 | -
homoserine dehydrogenase (NADPH) | L-homoserine + NADP+ <-> L-Aspartate 4-semialdehyde + H+ + NADPH | cytosol | 1.1.1.3 | 633147.4.peg.770 | -
homoserine kinase | ATP + L-homoserine -> ADP + H+ + O-phosphonato-L-homoserine(2-) | cytosol | 2.7.1.39 | 633147.4.peg.768 | -
Threonine Synthase | H2O + O-phosphonato-L-homoserine(2-) -> phosphate + L-threonine | cytosol | 4.2.3.1 | 633147.4.peg.769 | -
L-Threonine Deaminase | L-threonine -> 2-Oxobutanoate + Ammonium | cytosol | 4.3.1.19 | 633147.4.peg.70 | -
3-Phospho-D-glycerateNAD+ 2-oxidoreductase | 3-Phospho-D-glycerate + NAD+ <-> 3-phosphonatooxypyruvate(3-) + H+ + NADH | cytosol | - | 633147.4.peg.11 or 633147.4.peg.725 | -
Phosphoserine Transaminase | 3-phosphonatooxypyruvate(3-) + L-glutamate(1-) -> 2-Oxoglutarate + O-Phospho-L-serine | cytosol | 2.6.1.52 | 633147.4.peg.726 | -
Phosphoserine Phosphatase (L-Serine) | H2O + O-Phospho-L-serine -> phosphate + L-serine | cytosol | 3.1.3.3 | 633147.4.peg.1735 | -

Genes: 633147.4.peg.772, 633147.4.peg.771, g.2670.peg.1333, g.2670.peg.677, g.2670.peg.1367, g.2670.peg.1429, g.2670.peg.443, g.2670.peg.1405, 633147.4.peg.770, 633147.4.peg.768, 633147.4.peg.11, 633147.4.peg.725, 633147.4.peg.726, 633147.4.peg.1735, 633147.4.peg.70, 633147.4.peg.769